Organism: Homo sapiens
Category: Metabolic

Summary
A triglyceride (TG, triacylglycerol, TAG, or triacylglyceride) is an ester derived from glycerol and three fatty acids. Triglycerides are the main constituents of body fat in humans and other animals, as well as vegetable fat. They are also present in the blood to enable the bidirectional transference of adipose fat and blood glucose from the liver, and are a major component of human skin oils. (Wikipedia) De novo biosynthesis of triglycerides is also known as the phosphatidic acid pathway, and it is mainly associated with the liver and adipose tissue. All membrane-localized enzymes are coloured dark green in the image. First, dihydroxyacetone phosphate (or glycerone phosphate) from glycolysis is used by the cytosolic enzyme glycerol-3-phosphate dehydrogenase [NAD(+)] to synthesize sn-glycerol 3-phosphate. Second, the mitochondrial outer membrane enzyme glycerol-3-phosphate acyltransferase esterifies an acyl-group to the sn-1 position of sn-glycerol 3-phosphate to form 1-acyl-sn-glycerol 3-phosphate (lysophosphatidic acid or LPA). The next three steps are localized to the endoplasmic reticulum membrane. The enzyme 1-acyl-sn-glycerol-3-phosphate acyltransferase converts LPA into phosphatidic acid (1,2-diacyl-sn-glycerol 3-phosphate) by esterifying an acyl-group to the sn-2 position of the glycerol backbone. Next, magnesium-dependent phosphatidate phosphatase catalyzes the conversion of phosphatidic acid into diacylglycerol. Last, the enzyme diacylglycerol O-acyltransferase synthesizes triacylglycerol from diacylglycerol and a fatty acyl-CoA.

Proteins
Glycerol-3-phosphate acyltransferase 1, mitochondrial (GPAM, Q9HCL2); Glycerol-3-phosphate dehydrogenase [NAD(+)], cytoplasmic (GPD1, P21695); 1-acyl-sn-glycerol-3-phosphate acyltransferase alpha (AGPAT1, Q99943); Diacylglycerol O-acyltransferase 1 (DGAT1, O75907); Phosphatidate phosphatase LPIN1 (LPIN1, Q14693)

Metabolites
Coenzyme A; DG(8:0/i-15:0/0:0); Decanoyl-CoA; Dihydroxyacetone phosphate; Glycerol 3-phosphate; Hydrogen Ion; Isopentadecanoyl-CoA; LPA(8:0/0:0); NAD; NADH; Octanoyl-CoA; PA(8:0/i-15:0); Phosphate; TG(8:0/i-15:0/10:0); Water

Reactions and transport
1. NADH + Dihydroxyacetone phosphate + Hydrogen Ion => NAD + Glycerol 3-phosphate; catalyst: Glycerol-3-phosphate dehydrogenase [NAD(+)], cytoplasmic (GPD1)
2. Octanoyl-CoA + Glycerol 3-phosphate => Coenzyme A + LPA(8:0/0:0); catalyst: Glycerol-3-phosphate acyltransferase 1, mitochondrial (GPAM)
3. LPA(8:0/0:0) + Isopentadecanoyl-CoA => Coenzyme A + PA(8:0/i-15:0); catalyst: 1-acyl-sn-glycerol-3-phosphate acyltransferase alpha (AGPAT1)
4. Water + PA(8:0/i-15:0) => DG(8:0/i-15:0/0:0) + Phosphate; catalyst: Phosphatidate phosphatase LPIN1 (LPIN1)
5. DG(8:0/i-15:0/0:0) + Decanoyl-CoA => Coenzyme A + TG(8:0/i-15:0/10:0); catalyst: Diacylglycerol O-acyltransferase 1 (DGAT1)

Linked pathways
Glycolysis via Dihydroxyacetone phosphate

References
PMID 18238778, PMID 21873652, PMID 16214399, PMID 8944226, PMID 24549054, PMID 7772607, PMID 14702039, PMID 17974005

Pathway: De Novo Triacylglycerol Biosynthesis TG(8:0/i-15:0/10:0) (SMP0037604, PW038507)